# Phosphatidylcholine Biosynthesis PC(18:4(6Z,9Z,12Z,15Z)/20:3(8Z,11Z,14Z)) (SMP0080699, PW081715)

Organism: Bos taurus
Category: Metabolite Pathway / Metabolic
Propagated by homology from SMP0014550

## Summary
Phosphatidylcholines (PC) are a class of phospholipids that incorporate a phosphocholine headgroup into a diacylglycerol backbone. They are the most abundant phospholipid in eukaryotic cell membranes and has both structural and signalling roles. In eukaryotes, there exist two phosphatidylcholine biosynthesis pathways: the Kennedy pathway and the methylation pathway. The Kennedy pathway begins with the direct phosphorylation of free choline into phosphocholine followed by conversion into CDP-choline and subsequently phosphatidylcholine. It is the major synthesis route in animals. The methylation pathway involves the 3 successive methylations of phosphatidylethanolamine to form phosphatidylcholine. The first reaction of the Kennedy pathway involves the cytosol-localized enzyme choline/ethanolamine kinase catalyzing the conversion of choline into phosphocholine. Second, choline-phosphate cytidylyltransferase, localized to the endoplasmic reticulum membrane, catalyzes the conversion of phosphocholine to CDP-choline. Last, choline/ethanolaminephosphotransferase catalyzes phosphatidylcholine biosynthesis from CDP-choline. It requires either magnesium or manganese ions as cofactors. A parallel Kennedy pathway forms phosphatidylethanolamine from ethanolamine - the only difference being a different enzyme, ethanolamine-phosphate cytidylyltransferase, catalyzing the second step. Phosphatidylethanolamine is also synthesized from phosphatidylserine in the mitochondrial membrane by phosphatidylserine decarboxylase. Phosphatidylethanolamine funnels into the methylation pathway in which phosphatidylethanolamine N-methyltransferase (PEMT) then catalyzes three sequential N-methylation steps to convert phosphatidylethanolamine to phosphatidylcholine. PEMT uses S-adenosyl-L-methionine as a methyl donor.

## Reactions and transport
1. PS(18:4(6Z,9Z,12Z,15Z)/20:3(8Z,11Z,14Z)) => PE(18:4(6Z,9Z,12Z,15Z)/20:3(8Z,11Z,14Z)) + Carbon dioxide; catalysed by Phosphatidylserine decarboxylase proenzyme, mitochondrial (PISD)
2. Transport: PE(18:4(6Z,9Z,12Z,15Z)/20:3(8Z,11Z,14Z)) [Mitochondrial Inner Membrane] => PE(18:4(6Z,9Z,12Z,15Z)/20:3(8Z,11Z,14Z)) [Mitochondrial membrane]
3. Transport: PE(18:4(6Z,9Z,12Z,15Z)/20:3(8Z,11Z,14Z)) [Endoplasmic Reticulum Membrane] => PE(18:4(6Z,9Z,12Z,15Z)/20:3(8Z,11Z,14Z)) [Mitochondrial membrane]
4. PE(18:4(6Z,9Z,12Z,15Z)/20:3(8Z,11Z,14Z)) + S-Adenosylmethionine => S-Adenosylhomocysteine + PE-NMe(18:4(6Z,9Z,12Z,15Z)/20:3(8Z,11Z,14Z)); catalysed by Phosphatidylethanolamine N-methyltransferase (PEMT)
5. PE-NMe(18:4(6Z,9Z,12Z,15Z)/20:3(8Z,11Z,14Z)) + S-Adenosylmethionine => PE-NMe2(18:4(6Z,9Z,12Z,15Z)/20:3(8Z,11Z,14Z)) + S-Adenosylhomocysteine; catalysed by Phosphatidylethanolamine N-methyltransferase (PEMT); EC 2.1.1.71
6. PE-NMe2(18:4(6Z,9Z,12Z,15Z)/20:3(8Z,11Z,14Z)) + S-Adenosylmethionine => S-Adenosylhomocysteine + PC(18:4(6Z,9Z,12Z,15Z)/20:3(8Z,11Z,14Z)); catalysed by Phosphatidylethanolamine N-methyltransferase (PEMT); EC 2.1.1.71
7. Transport: PC(18:4(6Z,9Z,12Z,15Z)/20:3(8Z,11Z,14Z)) [Endoplasmic Reticulum Membrane] => PC(18:4(6Z,9Z,12Z,15Z)/20:3(8Z,11Z,14Z)) [Mitochondrial membrane]
8. Ethanolamine + Adenosine triphosphate => Adenosine diphosphate + Hydrogen Ion + O-Phosphoethanolamine; catalysed by Choline kinase alpha (CHKA); EC 2.7.1.82
9. Cytidine triphosphate + O-Phosphoethanolamine => CDP-Ethanolamine + Pyrophosphate; catalysed by Ethanolamine-phosphate cytidylyltransferase (PCYT2); EC 2.7.7.14
10. CDP-Ethanolamine + DG(18:4(6Z,9Z,12Z,15Z)/20:3(8Z,11Z,14Z)/0:0) => Cytidine monophosphate + PE(18:4(6Z,9Z,12Z,15Z)/20:3(8Z,11Z,14Z)); catalysed by Ethanolaminephosphotransferase 1 (SELENOI)
11. Choline + Adenosine triphosphate => Adenosine diphosphate + Phosphorylcholine; catalysed by Choline kinase alpha (CHKA)
12. Cytidine triphosphate + Phosphorylcholine => CDP-Choline + Pyrophosphate; catalysed by Ethanolamine-phosphate cytidylyltransferase (PCYT2); EC 2.7.7.15
13. DG(18:4(6Z,9Z,12Z,15Z)/20:3(8Z,11Z,14Z)/0:0) + CDP-Choline => Cytidine monophosphate + Hydrogen Ion + PC(18:4(6Z,9Z,12Z,15Z)/20:3(8Z,11Z,14Z)); catalysed by Ethanolaminephosphotransferase 1 (SELENOI)

## Proteins
Phosphatidylethanolamine N-methyltransferase (PEMT, Q7YRH6); Phosphatidylserine decarboxylase proenzyme, mitochondrial (PISD, Q58DH2); Ethanolamine-phosphate cytidylyltransferase (PCYT2, Q5EA75); Choline kinase alpha (CHKA, F1MI39); Ethanolaminephosphotransferase 1 (SELENOI, Q17QM4)

## Metabolites
Adenosine diphosphate; Adenosine triphosphate; CDP-Choline; CDP-Ethanolamine; Carbon dioxide; Choline; Cytidine monophosphate; Cytidine triphosphate; DG(18:4(6Z,9Z,12Z,15Z)/20:3(8Z,11Z,14Z)/0:0); Ethanolamine; Hydrogen Ion; O-Phosphoethanolamine; PC(18:4(6Z,9Z,12Z,15Z)/20:3(8Z,11Z,14Z)); PE(18:4(6Z,9Z,12Z,15Z)/20:3(8Z,11Z,14Z)); PE-NMe(18:4(6Z,9Z,12Z,15Z)/20:3(8Z,11Z,14Z)); PE-NMe2(18:4(6Z,9Z,12Z,15Z)/20:3(8Z,11Z,14Z)); PS(18:4(6Z,9Z,12Z,15Z)/20:3(8Z,11Z,14Z)); Phosphorylcholine; Pyrophosphate; S-Adenosylhomocysteine; S-Adenosylmethionine

## References
PMID 16305752, PMID 19393038, PMID 6859873